Phenylobacterium-zucineum (paromita98/RECONSTRUCTION-OF-GENOME-SCALE-METABOLIC-MODEL), a genome-scale metabolic model of Phenylobacterium zucineum: subsystems with one or two reactions (part 1 of 5)

pyruvate fermentation to acetoin III
1. pyruvate:thiamin diphosphate acetaldehydetransferase (decarboxylating) (rxn00011_c0), EC 2.2.1.6, 4.1.3.18
   Pyruvate + H+ + TPP -> CO2 + 2-Hydroxyethyl-ThPP  (cytosol)
   Genes: NC_011144_1_967268_965556

acetaldehyde biosynthesis II
1. pyruvate:thiamin diphosphate acetaldehydetransferase (decarboxylating) (rxn00011_c0), EC 2.2.1.6, 4.1.3.18
   Pyruvate + H+ + TPP -> CO2 + 2-Hydroxyethyl-ThPP  (cytosol)
   Genes: NC_011144_1_967268_965556

alkylnitronates degradation
1. 2-Nitropropane:oxygen 2-oxidoreductase (rxn00019_c0), EC 1.13.12.16, 1.13.11.32
   O2 + 2 2-Nitropropane -> 2 H+ + 2 Nitrite + 2 Acetone  (cytosol)
   Genes: NC_011144_1_1249260_1250165 or NC_011144_1_2891054_2890080 or NC_011144_1_2943161_2942211 or NC_011144_1_821078_822052
2. Nitrite reductase (NAD(P)H) (rxn00569_c0), EC 1.7.1.4, 1.6.6.4
   5 H+ + Nitrite + 3 NADPH -> 2 H2O + NH3 + 3 NADP  (cytosol)
   Genes: NC_011144_1_1066353_1068761

BACTERIOFERRITIN-PWY
1. Fe(II):oxygen oxidoreductase (rxn00056_c0), EC 1.16.3.1
   4 H+ + O2 + 4 Fe2+ -> 2 H2O + 4 fe3  (cytosol)

arsenite oxidation I (respiratory)
1. Ferrocytochrome-c:oxygen oxidoreductase (rxn00058_c0), EC 1.9.3.1
   4 H+ + O2 + 4 Cytochrome c2+ -> 2 H2O + 4 Cytochrome c3+  (cytosol)
   Genes: (NC_011144_1_1788889_1787174 or NC_011144_1_3227132_3225627 or NC_011144_1_3605459_3607045 or NC_011144_1_574424_576052) and NC_011144_1_3224630_3223782 and NC_011144_1_573396_574208

arsenite to oxygen electron transfer (via azurin)
1. Ferrocytochrome-c:oxygen oxidoreductase (rxn00058_c0), EC 1.9.3.1
   4 H+ + O2 + 4 Cytochrome c2+ -> 2 H2O + 4 Cytochrome c3+  (cytosol)
   Genes: (NC_011144_1_1788889_1787174 or NC_011144_1_3227132_3225627 or NC_011144_1_3605459_3607045 or NC_011144_1_574424_576052) and NC_011144_1_3224630_3223782 and NC_011144_1_573396_574208

NADPH to cytochrome c oxidase via plastocyanin
1. Ferrocytochrome-c:oxygen oxidoreductase (rxn00058_c0), EC 1.9.3.1
   4 H+ + O2 + 4 Cytochrome c2+ -> 2 H2O + 4 Cytochrome c3+  (cytosol)
   Genes: (NC_011144_1_1788889_1787174 or NC_011144_1_3227132_3225627 or NC_011144_1_3605459_3607045 or NC_011144_1_574424_576052) and NC_011144_1_3224630_3223782 and NC_011144_1_573396_574208
2. Ferredoxin:NADP+ oxidoreductase (rxn05937_c0), EC 1.18.1.2, 1.6.7.1
   H+ + NADP + 2 Reducedferredoxin -> NADPH + 2 Oxidizedferredoxin  (cytosol)
   Genes: NC_011144_1_2283798_2282992

dipyrromethane cofactor biosynthesis
1. porphobilinogen:(4-[2-carboxyethyl]-3-[carboxymethyl]pyrrol-2-yl)methyltransferase (hydrolysing) (rxn00060_c0), EC 2.5.1.61, 4.3.1.8
   H2O + 4 Porphobilinogen -> 4 NH3 + Hydroxymethylbilane  (cytosol)
   Genes: NC_011144_1_3855196_3854237

PWY2B4Q-9
1. ATP phosphohydrolase (protein-secreting) (rxn00062_c0), EC 7.1.2.2, 3.6.3.14
   H2O + ATP -> H+ + ADP + Phosphate  (cytosol)
   Genes: NC_011144_1_237959_239488 or NC_011144_1_3634554_3633058 or NC_011144_1_531468_532214 or NC_011144_1_542018_540570

arsenate detoxification III (mycothiol)
1. ATP phosphohydrolase (protein-secreting) (rxn00062_c0), EC 7.1.2.2, 3.6.3.14
   H2O + ATP -> H+ + ADP + Phosphate  (cytosol)
   Genes: NC_011144_1_237959_239488 or NC_011144_1_3634554_3633058 or NC_011144_1_531468_532214 or NC_011144_1_542018_540570
2. ATP phosphohydrolase (ferric-ion-transporting) (rxn05195_c0), EC 3.6.3.30, 7.2.2.e
   H2O [cytosol] + ATP [cytosol] + fe3 [extracellular space] -> H+ [cytosol] + fe3 [cytosol] + ADP [cytosol] + Phosphate [cytosol]
   Genes: NC_011143_1_252231_249802 or NC_011144_1_1388276_1387323 or NC_011144_1_2014575_2012602 or NC_011144_1_209053_210864 or NC_011144_1_2162776_2161064

oleandomycin activation/inactivation
1. ATP phosphohydrolase (protein-secreting) (rxn00062_c0), EC 7.1.2.2, 3.6.3.14
   H2O + ATP -> H+ + ADP + Phosphate  (cytosol)
   Genes: NC_011144_1_237959_239488 or NC_011144_1_3634554_3633058 or NC_011144_1_531468_532214 or NC_011144_1_542018_540570
2. xenobiotic-transporting ATPase (rxn05641_c0), EC 7.6.2.2, 3.6.3.44
   H2O [cytosol] + ATP [cytosol] + Puromycin [cytosol] -> H+ [cytosol] + ADP [cytosol] + Phosphate [cytosol] + Puromycin [extracellular space]
   Genes: NC_011144_1_3634554_3633058 or NC_011144_1_542018_540570

poly(ribitol phosphate) wall teichoic acid biosynthesis I (B. subtilis)
1. ATP phosphohydrolase (protein-secreting) (rxn00062_c0), EC 7.1.2.2, 3.6.3.14
   H2O + ATP -> H+ + ADP + Phosphate  (cytosol)
   Genes: NC_011144_1_237959_239488 or NC_011144_1_3634554_3633058 or NC_011144_1_531468_532214 or NC_011144_1_542018_540570

poly(ribitol phosphate) wall teichoic acid biosynthesis II (S. aureus)
1. ATP phosphohydrolase (protein-secreting) (rxn00062_c0), EC 7.1.2.2, 3.6.3.14
   H2O + ATP -> H+ + ADP + Phosphate  (cytosol)
   Genes: NC_011144_1_237959_239488 or NC_011144_1_3634554_3633058 or NC_011144_1_531468_532214 or NC_011144_1_542018_540570

poly(3-O-beta-D-glucopyranosyl-N-acetylgalactosamine 1-phosphate) wall teichoic acid biosynthesis
1. ATP phosphohydrolase (protein-secreting) (rxn00062_c0), EC 7.1.2.2, 3.6.3.14
   H2O + ATP -> H+ + ADP + Phosphate  (cytosol)
   Genes: NC_011144_1_237959_239488 or NC_011144_1_3634554_3633058 or NC_011144_1_531468_532214 or NC_011144_1_542018_540570

arsenate detoxification II
1. ATP phosphohydrolase (protein-secreting) (rxn00062_c0), EC 7.1.2.2, 3.6.3.14
   H2O + ATP -> H+ + ADP + Phosphate  (cytosol)
   Genes: NC_011144_1_237959_239488 or NC_011144_1_3634554_3633058 or NC_011144_1_531468_532214 or NC_011144_1_542018_540570
2. ATP phosphohydrolase (ferric-ion-transporting) (rxn05195_c0), EC 3.6.3.30, 7.2.2.e
   H2O [cytosol] + ATP [cytosol] + fe3 [extracellular space] -> H+ [cytosol] + fe3 [cytosol] + ADP [cytosol] + Phosphate [cytosol]
   Genes: NC_011143_1_252231_249802 or NC_011144_1_1388276_1387323 or NC_011144_1_2014575_2012602 or NC_011144_1_209053_210864 or NC_011144_1_2162776_2161064

roxarsone degradation I
1. ATP phosphohydrolase (protein-secreting) (rxn00062_c0), EC 7.1.2.2, 3.6.3.14
   H2O + ATP -> H+ + ADP + Phosphate  (cytosol)
   Genes: NC_011144_1_237959_239488 or NC_011144_1_3634554_3633058 or NC_011144_1_531468_532214 or NC_011144_1_542018_540570
2. ATP phosphohydrolase (ferric-ion-transporting) (rxn05195_c0), EC 3.6.3.30, 7.2.2.e
   H2O [cytosol] + ATP [cytosol] + fe3 [extracellular space] -> H+ [cytosol] + fe3 [cytosol] + ADP [cytosol] + Phosphate [cytosol]
   Genes: NC_011143_1_252231_249802 or NC_011144_1_1388276_1387323 or NC_011144_1_2014575_2012602 or NC_011144_1_209053_210864 or NC_011144_1_2162776_2161064

PWY-8421
1. ATP phosphohydrolase (protein-secreting) (rxn00062_c0), EC 7.1.2.2, 3.6.3.14
   H2O + ATP -> H+ + ADP + Phosphate  (cytosol)
   Genes: NC_011144_1_237959_239488 or NC_011144_1_3634554_3633058 or NC_011144_1_531468_532214 or NC_011144_1_542018_540570

PWY-8422
1. ATP phosphohydrolase (protein-secreting) (rxn00062_c0), EC 7.1.2.2, 3.6.3.14
   H2O + ATP -> H+ + ADP + Phosphate  (cytosol)
   Genes: NC_011144_1_237959_239488 or NC_011144_1_3634554_3633058 or NC_011144_1_531468_532214 or NC_011144_1_542018_540570

PWY-8423
1. ATP phosphohydrolase (protein-secreting) (rxn00062_c0), EC 7.1.2.2, 3.6.3.14
   H2O + ATP -> H+ + ADP + Phosphate  (cytosol)
   Genes: NC_011144_1_237959_239488 or NC_011144_1_3634554_3633058 or NC_011144_1_531468_532214 or NC_011144_1_542018_540570

poly(glycerol phosphate) wall teichoic acid biosynthesis
1. ATP phosphohydrolase (protein-secreting) (rxn00062_c0), EC 7.1.2.2, 3.6.3.14
   H2O + ATP -> H+ + ADP + Phosphate  (cytosol)
   Genes: NC_011144_1_237959_239488 or NC_011144_1_3634554_3633058 or NC_011144_1_531468_532214 or NC_011144_1_542018_540570

PI-ABC-TRANS
1. ATP phosphohydrolase (protein-secreting) (rxn00062_c0), EC 7.1.2.2, 3.6.3.14
   H2O + ATP -> H+ + ADP + Phosphate  (cytosol)
   Genes: NC_011144_1_237959_239488 or NC_011144_1_3634554_3633058 or NC_011144_1_531468_532214 or NC_011144_1_542018_540570
2. phosphate-transporting ATPase (rxn05145_c0), EC 7.3.2.1, 3.6.3.27
   H2O [cytosol] + ATP [cytosol] + Phosphate [extracellular space] -> H+ [cytosol] + ADP [cytosol] + 2 Phosphate [cytosol]
   Genes: NC_011144_1_3621700_3622704 or NC_011144_1_531468_532214

NA-F0F1ATPSYN
1. ATP phosphohydrolase (protein-secreting) (rxn00062_c0), EC 7.1.2.2, 3.6.3.14
   H2O + ATP -> H+ + ADP + Phosphate  (cytosol)
   Genes: NC_011144_1_237959_239488 or NC_011144_1_3634554_3633058 or NC_011144_1_531468_532214 or NC_011144_1_542018_540570
2. Na+ F1FO ATP synthase (rxn90055_c0), EC 7.2.2.1, 3.6.3.15
   H+ [cytosol] + ADP [cytosol] + Phosphate [cytosol] + 4 Na+ [extracellular space] -> H2O [cytosol] + ATP [cytosol] + 4 Na+ [cytosol]
   Genes: NC_011144_1_237959_239488

iron reduction and absorption
1. Fe2+:NAD+ oxidoreductase (rxn00068_c0), EC 1.16.1.7
   2 fe3 + NADH -> H+ + 2 Fe2+ + NAD  (cytosol)

L-glutamate biosynthesis IV
1. L-glutamate:NAD+ oxidoreductase (transaminating) (rxn00069_c0), EC 1.4.1.14
   NAD + 2 L-Glutamate <-> H+ + NADH + 2-Oxoglutarate + L-Glutamine  (cytosol)
   Genes: (NC_011143_1_152182_150575 or NC_011144_1_161868_160471 or NC_011144_1_1905507_1903723) and NC_011144_1_160378_155909

glutathione-peroxide redox reactions
1. glutathione:NAD+ oxidoreductase (rxn00070_c0), EC 1.8.1.7, 1.6.4.2
   NAD + 2 GSH <-> H+ + NADH + Oxidized glutathione  (cytosol)
   Genes: NC_011144_1_2222681_2221344
2. glutathione:NADP+ oxidoreductase (rxn00086_c0), EC 1.8.1.7, 1.6.4.2
   2 GSH + NADP <-> H+ + Oxidized glutathione + NADPH  (cytosol)
   Genes: NC_011144_1_2222681_2221344

L-glutamine degradation II
1. L-Glutamate:NADP+ oxidoreductase (transaminating) (rxn00085_c0), EC 1.4.1.13, 2.6.1.53
   H+ + 2-Oxoglutarate + L-Glutamine + NADPH -> 2 L-Glutamate + NADP  (cytosol)
   Genes: NC_011144_1_160378_155909 and NC_011144_1_161868_160471

cyanate degradation
1. carbonate hydro-lyase (carbon-dioxide-forming) (rxn00102_c0), EC 4.2.1.1
   H+ + H2CO3 <-> CO2 + H2O  (cytosol)
   Genes: NC_011144_1_2007432_2006074 and NC_011144_1_2012427_2011465 and NC_011144_1_2018120_2016936

CO2 fixation into oxaloacetate (anaplerotic)
1. carbonate hydro-lyase (carbon-dioxide-forming) (rxn00102_c0), EC 4.2.1.1
   H+ + H2CO3 <-> CO2 + H2O  (cytosol)
   Genes: NC_011144_1_2007432_2006074 and NC_011144_1_2012427_2011465 and NC_011144_1_2018120_2016936
2. phosphate:oxaloacetate carboxy-lyase (adding phosphate;phosphoenolpyruvate-forming) (rxn00251_c0), EC 4.1.1.31
   CO2 + H2O + Phosphoenolpyruvate -> H+ + Phosphate + Oxaloacetate  (cytosol)
   Genes: NC_011143_1_104221_106860 or NC_011144_1_1323827_1326484

carbon tetrachloride degradation II
1. Formate:NADP+ oxidoreductase (rxn00103_c0), EC 1.17.1.10
   NADP + Formate -> CO2 + NADPH  (cytosol)
   Genes: NC_011143_1_152182_150575 or NC_011144_1_1905507_1903723

NAD biosynthesis III (from nicotinamide)
1. ATP:nicotinamide-nucleotide adenylyltransferase (rxn00105_c0), EC 2.7.7.18
   ATP + Nicotinamide ribonucleotide <-> NAD + PPi  (cytosol)
2. ATP:nicotinamide-nucleotide adenylyltransferase (rxn02155_c0), EC 2.7.7.18
   ATP + Nicotinate ribonucleotide <-> PPi + Deamido-NAD  (cytosol)

guadinomine B biosynthesis
1. Carbon-dioxide:ammonia ligase (ADP-forming,carbamate-phosphorylating) (rxn00113_c0), EC 6.3.4.16, 2.7.2.5
   CO2 + H2O + NH3 + 2 ATP -> 3 H+ + 2 ADP + Phosphate + Carbamoylphosphate  (cytosol)
   Genes: NC_011144_1_2974648_2977842

flavin biosynthesis IV (mammalian)
1. ATP:riboflavin 5'-phosphotransferase (rxn00392_c0), EC 2.7.1.26
   Riboflavin + ATP -> H+ + ADP + FMN  (cytosol)
2. ATP:FMN adenylyltransferase (rxn00122_c0), EC 2.7.7.2
   ATP + FMN <-> PPi + FAD  (cytosol)

L-methionine degradation I (to L-homocysteine)
1. ATP:L-methionine S-adenosyltransferase (rxn00126_c0), EC 2.5.1.6, 2.4.2.13
   H2O + ATP + L-Methionine -> H+ + Phosphate + PPi + S-Adenosyl-L-methionine  (cytosol)
   Genes: NC_011143_1_239990_238830 or NC_011144_1_3902314_3901106
2. ATP:L-selenomethione S-adenosyltransferase (rxn03264_c0), EC 2.5.1.6, 2.4.2.13
   H2O + ATP + Selenomethionine -> H+ + Phosphate + PPi + Se-Adenosylselenomethionine  (cytosol)
   Genes: NC_011143_1_239990_238830 or NC_011144_1_3902314_3901106

2'-deoxymugineic acid phytosiderophore biosynthesis
1. ATP:L-methionine S-adenosyltransferase (rxn00126_c0), EC 2.5.1.6, 2.4.2.13
   H2O + ATP + L-Methionine -> H+ + Phosphate + PPi + S-Adenosyl-L-methionine  (cytosol)
   Genes: NC_011143_1_239990_238830 or NC_011144_1_3902314_3901106
2. ATP:L-selenomethione S-adenosyltransferase (rxn03264_c0), EC 2.5.1.6, 2.4.2.13
   H2O + ATP + Selenomethionine -> H+ + Phosphate + PPi + Se-Adenosylselenomethionine  (cytosol)
   Genes: NC_011143_1_239990_238830 or NC_011144_1_3902314_3901106

S-adenosyl-L-methionine biosynthesis
1. ATP:L-methionine S-adenosyltransferase (rxn00126_c0), EC 2.5.1.6, 2.4.2.13
   H2O + ATP + L-Methionine -> H+ + Phosphate + PPi + S-Adenosyl-L-methionine  (cytosol)
   Genes: NC_011143_1_239990_238830 or NC_011144_1_3902314_3901106
2. ATP:L-selenomethione S-adenosyltransferase (rxn03264_c0), EC 2.5.1.6, 2.4.2.13
   H2O + ATP + Selenomethionine -> H+ + Phosphate + PPi + Se-Adenosylselenomethionine  (cytosol)
   Genes: NC_011143_1_239990_238830 or NC_011144_1_3902314_3901106

adenosine nucleotides degradation III
1. AMP phosphoribohydrolase (rxn00131_c0), EC 3.2.2.4
   H2O + AMP -> ribose-5-phosphate + Adenine  (cytosol)
   Genes: NC_011144_1_357966_359396
2. AMP phosphoribohydrolase (rxn15018_c0), EC 3.2.2.4
   H2O + AMP -> Adenine + alpha-D-Ribose 5-phosphate  (cytosol)
   Genes: NC_011144_1_357966_359396

L-lactaldehyde degradation (aerobic)
1. Pyruvaldehyde:NAD+ oxidoreductase (rxn00149_c0), EC 1.2.1.22
   H2O + NAD + 2-Oxopropanal -> Pyruvate + 2 H+ + NADH  (cytosol)
   Genes: NC_011144_1_1842052_1843425 or NC_011144_1_2233717_2232323 or NC_011144_1_2827533_2826115 or NC_011144_1_3263137_3261725
2. (S)-lactaldehyde:NAD+ oxidoreductase (rxn01053_c0), EC 1.2.1.21
   H2O + NAD + L-Lactaldehyde -> 2 H+ + NADH + L-Lactate  (cytosol)
   Genes: NC_011144_1_1842052_1843425 or NC_011144_1_2233717_2232323 or NC_011144_1_2827533_2826115 or NC_011144_1_3263137_3261725

methylglyoxal degradation VII
1. Pyruvaldehyde:NAD+ oxidoreductase (rxn00149_c0), EC 1.2.1.22
   H2O + NAD + 2-Oxopropanal -> Pyruvate + 2 H+ + NADH  (cytosol)
   Genes: NC_011144_1_1842052_1843425 or NC_011144_1_2233717_2232323 or NC_011144_1_2827533_2826115 or NC_011144_1_3263137_3261725
2. (R)-Lactaldehyde:NAD+ 2-oxidoreductase (rxn01273_c0), EC 1.2.1.47
   H2O + NAD + D-Lactaldehyde -> 2 H+ + NADH + D-Lactate  (cytosol)
   Genes: NC_011144_1_1842043_1843404 or NC_011144_1_202671_204122 or NC_011144_1_2233759_2232326 or NC_011144_1_3263137_3261725

L-malate degradation II
1. (S)-malate:NAD+ oxidoreductase (decarboxylating) (rxn00159_c0), EC 1.1.1.38
   NAD + L-Malate -> CO2 + Pyruvate + NADH  (cytosol)
   Genes: NC_011144_1_3871495_3870329
2. oxaloacetate carboxy-lyase (pyruvate-forming) (rxn00162_c0), EC 1.1.1.40
   H+ + Oxaloacetate -> CO2 + Pyruvate  (cytosol)
   Genes: NC_011144_1_3684055_3683492 or NC_011144_1_3871531_3870332

D-malate degradation
1. (R)-Malate:NAD+ oxidoreductase (decarboxylating) (rxn00160_c0), EC 1.1.1.83
   NAD + D-Malate -> CO2 + Pyruvate + NADH  (cytosol)

methylgallate degradation
1. oxaloacetate carboxy-lyase (pyruvate-forming) (rxn00162_c0), EC 1.1.1.40
   H+ + Oxaloacetate -> CO2 + Pyruvate  (cytosol)
   Genes: NC_011144_1_3684055_3683492 or NC_011144_1_3871531_3870332
2. D-4-Hydroxy-2-oxoglutarate glyoxylate-lyase (rxn15044_c0), EC 4.1.2.55, 4.1.2.14
   (2R)-2-hydroxy-4-oxopentanedioate <-> Pyruvate + Glyoxalate  (cytosol)
   Genes: NC_011144_1_3684055_3683492

2-aminoethylphosphonate degradation I
1. acetaldehyde:NAD+ oxidoreductase (CoA-acetylating) (rxn00171_c0), EC 1.2.1.10
   NAD + CoA + Acetaldehyde <-> H+ + NADH + Acetyl-CoA  (cytosol)
2. butanal:NAD+ oxidoreductase (CoA-acylating) (rxn00869_c0), EC 1.2.1.10
   NAD + CoA + Butanal <-> H+ + NADH + Butyryl-CoA  (cytosol)

2-hydroxypenta-2,4-dienoate degradation
1. acetaldehyde:NAD+ oxidoreductase (CoA-acetylating) (rxn00171_c0), EC 1.2.1.10
   NAD + CoA + Acetaldehyde <-> H+ + NADH + Acetyl-CoA  (cytosol)
2. butanal:NAD+ oxidoreductase (CoA-acylating) (rxn00869_c0), EC 1.2.1.10
   NAD + CoA + Butanal <-> H+ + NADH + Butyryl-CoA  (cytosol)

triethylamine degradation
1. acetaldehyde:NAD+ oxidoreductase (CoA-acetylating) (rxn00171_c0), EC 1.2.1.10
   NAD + CoA + Acetaldehyde <-> H+ + NADH + Acetyl-CoA  (cytosol)
2. butanal:NAD+ oxidoreductase (CoA-acylating) (rxn00869_c0), EC 1.2.1.10
   NAD + CoA + Butanal <-> H+ + NADH + Butyryl-CoA  (cytosol)

2-deoxy-D-ribose degradation I
1. acetaldehyde:NAD+ oxidoreductase (CoA-acetylating) (rxn00171_c0), EC 1.2.1.10
   NAD + CoA + Acetaldehyde <-> H+ + NADH + Acetyl-CoA  (cytosol)
2. butanal:NAD+ oxidoreductase (CoA-acylating) (rxn00869_c0), EC 1.2.1.10
   NAD + CoA + Butanal <-> H+ + NADH + Butyryl-CoA  (cytosol)

sulfoacetaldehyde degradation IV
1. acetaldehyde:NAD+ oxidoreductase (CoA-acetylating) (rxn00171_c0), EC 1.2.1.10
   NAD + CoA + Acetaldehyde <-> H+ + NADH + Acetyl-CoA  (cytosol)
2. butanal:NAD+ oxidoreductase (CoA-acylating) (rxn00869_c0), EC 1.2.1.10
   NAD + CoA + Butanal <-> H+ + NADH + Butyryl-CoA  (cytosol)

acetate and ATP formation from acetyl-CoA II
1. Acetate:CoA ligase (ADP-forming) (rxn00172_c0), EC 6.2.1.13
   ATP + CoA + Acetate <-> ADP + Phosphate + Acetyl-CoA  (cytosol)
   Genes: NC_011144_1_475509_472900
2. Propanoate:CoA ligase (ADP-forming) (rxn00669_c0), EC 6.2.1.13
   ATP + CoA + Propionate <-> ADP + Phosphate + Propionyl-CoA  (cytosol)
   Genes: NC_011144_1_475509_472900

methanogenesis from acetate
1. acetyl-CoA:phosphate acetyltransferase (rxn00173_c0), EC 2.3.1.8
   Phosphate + Acetyl-CoA <-> CoA + Acetylphosphate  (cytosol)
2. ATP:acetate phosphotransferase (rxn00225_c0), EC 2.7.2.1
   ATP + Acetate <-> ADP + Acetylphosphate  (cytosol)
   Genes: NC_011143_1_244993_243869 or NC_011143_1_86278_85400

acetate and ATP formation from acetyl-CoA I
1. acetyl-CoA:phosphate acetyltransferase (rxn00173_c0), EC 2.3.1.8
   Phosphate + Acetyl-CoA <-> CoA + Acetylphosphate  (cytosol)
2. ATP:acetate phosphotransferase (rxn00225_c0), EC 2.7.2.1
   ATP + Acetate <-> ADP + Acetylphosphate  (cytosol)
   Genes: NC_011143_1_244993_243869 or NC_011143_1_86278_85400

sulfoacetaldehyde degradation I
1. acetyl-CoA:phosphate acetyltransferase (rxn00173_c0), EC 2.3.1.8
   Phosphate + Acetyl-CoA <-> CoA + Acetylphosphate  (cytosol)
2. acetyl-phosphate:sulfite S-acetyltransferase (acyl-phosphate hydrolysing, 2-oxoethyl-forming) (rxn03923_c0), EC 2.3.3.15, 4.4.1.12
   Phosphate + Sulfoacetaldehyde -> Acetylphosphate + Sulfite  (cytosol)
   Genes: NC_011144_1_967256_965562

pyruvate fermentation to acetate II
1. acetyl-CoA:phosphate acetyltransferase (rxn00173_c0), EC 2.3.1.8
   Phosphate + Acetyl-CoA <-> CoA + Acetylphosphate  (cytosol)
2. ATP:acetate phosphotransferase (rxn00225_c0), EC 2.7.2.1
   ATP + Acetate <-> ADP + Acetylphosphate  (cytosol)
   Genes: NC_011143_1_244993_243869 or NC_011143_1_86278_85400

L-glutamate degradation I
1. L-Glutamate:NAD+ oxidoreductase (deaminating) (rxn00182_c0), EC 1.4.1.3
   H2O + NAD + L-Glutamate <-> H+ + NH3 + NADH + 2-Oxoglutarate  (cytosol)
   Genes: NC_011144_1_3301074_3299749

L-glutamate biosynthesis II
1. L-Glutamate:NAD+ oxidoreductase (deaminating) (rxn00182_c0), EC 1.4.1.3
   H2O + NAD + L-Glutamate <-> H+ + NH3 + NADH + 2-Oxoglutarate  (cytosol)
   Genes: NC_011144_1_3301074_3299749
2. L-Glutamate:NADP+ oxidoreductase (deaminating) (rxn00184_c0), EC 1.4.1.4
   H2O + L-Glutamate + NADP <-> H+ + NH3 + 2-Oxoglutarate + NADPH  (cytosol)
   Genes: NC_011144_1_160378_155909 and NC_011144_1_161868_160471

L-glutamate degradation X
1. L-Glutamate:NAD+ oxidoreductase (deaminating) (rxn00182_c0), EC 1.4.1.3
   H2O + NAD + L-Glutamate <-> H+ + NH3 + NADH + 2-Oxoglutarate  (cytosol)
   Genes: NC_011144_1_3301074_3299749
2. L-Glutamate:NADP+ oxidoreductase (deaminating) (rxn00184_c0), EC 1.4.1.4
   H2O + L-Glutamate + NADP <-> H+ + NH3 + 2-Oxoglutarate + NADPH  (cytosol)
   Genes: NC_011144_1_160378_155909 and NC_011144_1_161868_160471

ethene biosynthesis IV (engineered)
1. L-Glutamate:NAD+ oxidoreductase (deaminating) (rxn00182_c0), EC 1.4.1.3
   H2O + NAD + L-Glutamate <-> H+ + NH3 + NADH + 2-Oxoglutarate  (cytosol)
   Genes: NC_011144_1_3301074_3299749

L-glutamate biosynthesis III
1. L-Glutamate:NADP+ oxidoreductase (deaminating) (rxn00184_c0), EC 1.4.1.4
   H2O + L-Glutamate + NADP <-> H+ + NH3 + 2-Oxoglutarate + NADPH  (cytosol)
   Genes: NC_011144_1_160378_155909 and NC_011144_1_161868_160471

L-glutamine degradation I
1. L-Glutamine amidohydrolase (rxn00189_c0), EC 3.5.1.38, 3.5.1.2
   H2O + L-Glutamine -> NH3 + L-Glutamate  (cytosol)
   Genes: NC_011144_1_1128974_1128327
2. D-Glutamine amidohydrolase (rxn01153_c0), EC 3.5.1.38, 3.5.1.2
   H2O + D-Glutamine -> NH3 + D-Glutamate  (cytosol)
   Genes: NC_011144_1_1128974_1128327

L-glutamate biosynthesis I
1. L-Glutamine amidohydrolase (rxn00189_c0), EC 3.5.1.38, 3.5.1.2
   H2O + L-Glutamine -> NH3 + L-Glutamate  (cytosol)
   Genes: NC_011144_1_1128974_1128327
2. D-Glutamine amidohydrolase (rxn01153_c0), EC 3.5.1.38, 3.5.1.2
   H2O + D-Glutamine -> NH3 + D-Glutamate  (cytosol)
   Genes: NC_011144_1_1128974_1128327

L-alanine degradation III
1. L-Alanine:2-oxoglutarate aminotransferase (rxn00191_c0), EC 2.6.1.2
   2-Oxoglutarate + L-Alanine <-> Pyruvate + L-Glutamate  (cytosol)

L-alanine biosynthesis II
1. L-Alanine:2-oxoglutarate aminotransferase (rxn00191_c0), EC 2.6.1.2
   2-Oxoglutarate + L-Alanine <-> Pyruvate + L-Glutamate  (cytosol)

trans-4-hydroxy-L-proline degradation II
1. 2,5-dioxopentanoate:NADP+ 5-oxidoreductase (rxn00196_c0), EC 1.2.1.3, 1.1.1.70
   H2O + NADP + 2,5-Dioxopentanoate <-> 2 H+ + 2-Oxoglutarate + NADPH  (cytosol)
   Genes: NC_011144_1_1133377_1131989 or NC_011144_1_1842043_1843404 or NC_011144_1_2233759_2232326 or NC_011144_1_2827533_2826115 or NC_011144_1_3263137_3261725

D-glucarate degradation II
1. 5-Dehydro-4-deoxy-D-glucarate hydro-lyase (decarboxylating) (rxn01634_c0), EC 4.2.1.41
   H+ + 5-Dehydro-4-deoxy-D-glucarate -> CO2 + H2O + 2,5-Dioxopentanoate  (cytosol)
2. 2,5-dioxopentanoate:NADP+ 5-oxidoreductase (rxn00196_c0), EC 1.2.1.3, 1.1.1.70
   H2O + NADP + 2,5-Dioxopentanoate <-> 2 H+ + 2-Oxoglutarate + NADPH  (cytosol)
   Genes: NC_011144_1_1133377_1131989 or NC_011144_1_1842043_1843404 or NC_011144_1_2233759_2232326 or NC_011144_1_2827533_2826115 or NC_011144_1_3263137_3261725

L-lyxonate degradation
1. 2,5-dioxopentanoate:NADP+ 5-oxidoreductase (rxn00196_c0), EC 1.2.1.3, 1.1.1.70
   H2O + NADP + 2,5-Dioxopentanoate <-> 2 H+ + 2-Oxoglutarate + NADPH  (cytosol)
   Genes: NC_011144_1_1133377_1131989 or NC_011144_1_1842043_1843404 or NC_011144_1_2233759_2232326 or NC_011144_1_2827533_2826115 or NC_011144_1_3263137_3261725

oxalate degradation IV
1. oxalate:oxygen oxidoreductase (rxn00204_c0), EC 1.2.3.4
   2 H+ + O2 + Oxalate -> 2 CO2 + H2O2  (cytosol)
   Genes: NC_011144_1_240505_241917

UDP-alpha-D-glucuronate biosynthesis (from UDP-glucose)
1. UDP-glucose:NAD+ 6-oxidoreductase (rxn00211_c0), EC 1.1.1.22
   H2O + 2 NAD + UDP-glucose <-> 3 H+ + 2 NADH + UDPglucuronate  (cytosol)
   Genes: NC_011144_1_3381399_3382697

teichuronic acid biosynthesis (B. subtilis 168)
1. UDP-glucose:NAD+ 6-oxidoreductase (rxn00211_c0), EC 1.1.1.22
   H2O + 2 NAD + UDP-glucose <-> 3 H+ + 2 NADH + UDPglucuronate  (cytosol)
   Genes: NC_011144_1_3381399_3382697
2. UDP-N-acetyl-D-glucosamine 4-epimerase (rxn00295_c0), EC 5.1.3.2
   UDP-N-acetylglucosamine <-> UDP-N-acetyl-D-galactosamine  (cytosol)
   Genes: NC_011144_1_2314183_2313191

UDP-beta-L-rhamnose biosynthesis
1. UDP-glucose 4,6-hydro-lyase (UDP-4-dehydro-6-deoxy-D-glucose-forming) (rxn00215_c0), EC 4.2.1.76
   UDP-glucose -> H2O + UDP-4-oxo-6-deoxy-D-glucose  (cytosol)
   Genes: NC_011144_1_75443_76426

glycine degradation (Stickland reaction)
1. ATP:acetate phosphotransferase (rxn00225_c0), EC 2.7.2.1
   ATP + Acetate <-> ADP + Acetylphosphate  (cytosol)
   Genes: NC_011143_1_244993_243869 or NC_011143_1_86278_85400

citrate degradation
1. (3S)-citryl-CoA oxaloacetate-lyase (acetyl-CoA-forming) (rxn00259_c0), EC 4.1.3.34
   (3S)-Citryl-CoA <-> H+ + Acetyl-CoA + Oxaloacetate  (cytosol)
2. 1-hydroxyphenazine synthase (rxn13787_c0), EC 1.3.8.13
   H+ + O2 + NADH + phenazine-1-carboxylic acid <-> CO2 + H2O + NAD + 1-hydroxyphenazine  (cytosol)

glyphosate degradation II
1. glycine:oxygen oxidoreductase (deaminating) (rxn00269_c0), EC 1.4.3.3
   H2O + O2 + Glycine -> H2O2 + Glyoxalate + NH3  (cytosol)
2. D-alanine:oxygen oxidoreductase (deaminating) (rxn04092_c0), EC 1.4.3.3
   H2O + O2 + D-Alanine -> Pyruvate + H2O2 + NH3  (cytosol)

glycine biosynthesis III
1. L-Alanine:glyoxylate aminotransferase (rxn00272_c0), EC 2.6.1.44
   Glyoxalate + L-Alanine -> Pyruvate + Glycine  (cytosol)
   Genes: NC_011144_1_2243443_2242328

L-alanine degradation IV
1. L-Alanine:NAD+ oxidoreductase (deaminating) (rxn00278_c0), EC 1.4.1.1
   H2O + NAD + L-Alanine -> Pyruvate + H+ + NH3 + NADH  (cytosol)
   Genes: NC_011144_1_267215_268306

L-alanine degradation I
1. alanine racemase (rxn00283_c0), EC 5.1.1.10, 5.1.1.1
   L-Alanine <-> D-Alanine  (cytosol)
   Genes: NC_011144_1_2208251_2207568 or NC_011144_1_56494_55400

ansatrienin biosynthesis
1. alanine racemase (rxn00283_c0), EC 5.1.1.10, 5.1.1.1
   L-Alanine <-> D-Alanine  (cytosol)
   Genes: NC_011144_1_2208251_2207568 or NC_011144_1_56494_55400

PWY-8072
1. alanine racemase (rxn00283_c0), EC 5.1.1.10, 5.1.1.1
   L-Alanine <-> D-Alanine  (cytosol)
   Genes: NC_011144_1_2208251_2207568 or NC_011144_1_56494_55400

UDP-N-acetyl-D-galactosamine biosynthesis I
1. UDP-N-acetyl-D-glucosamine 4-epimerase (rxn00295_c0), EC 5.1.3.2
   UDP-N-acetylglucosamine <-> UDP-N-acetyl-D-galactosamine  (cytosol)
   Genes: NC_011144_1_2314183_2313191

UDP-2,3-diacetamido-2,3-dideoxy-alpha-D-mannuronate biosynthesis
1. UDP-N-acetyl-D-glucosamine:NAD+ 6-oxidoreductase (rxn00298_c0), EC 1.1.1.136
   H2O + 2 NAD + UDP-N-acetylglucosamine <-> 3 H+ + 2 NADH + UDP-N-acetyl-D-glucosaminouronate  (cytosol)
   Genes: NC_011144_1_2439610_2440824

UDP-N-acetyl-alpha-D-galactosaminuronate biosynthesis
1. UDP-N-acetyl-D-glucosamine:NAD+ 6-oxidoreductase (rxn00298_c0), EC 1.1.1.136
   H2O + 2 NAD + UDP-N-acetylglucosamine <-> 3 H+ + 2 NADH + UDP-N-acetyl-D-glucosaminouronate  (cytosol)
   Genes: NC_011144_1_2439610_2440824

6-hydroxymethyl-dihydropterin diphosphate biosynthesis III (Chlamydia)
1. GTP 7,8-8,9-dihydrolase (diphosphate-forming) (rxn00300_c0), EC 3.5.4.25
   3 H2O + GTP -> 3 H+ + Formate + PPi + 2,5-Diamino-6-(5'-phosphoribosylamino)-4-pyrimidineone  (cytosol)
   Genes: NC_011144_1_3736360_3735278
2. 2-amino-4-hydroxy-6-(D-erythro-1,2,3-trihydroxypropyl)-7,8-dihydropteridine glycolaldehyde-lyase (rxn02504_c0), EC 4.1.2.25
   Dihydroneopterin -> Glycolaldehyde + 6-hydroxymethyl dihydropterin  (cytosol)

aminopropylcadaverine biosynthesis
1. L-lysine carboxy-lyase (cadaverine-forming) (rxn00322_c0), EC 4.1.1.18
   H+ + L-Lysine -> CO2 + Cadaverine  (cytosol)

PWY0-1601
1. L-lysine carboxy-lyase (cadaverine-forming) (rxn00322_c0), EC 4.1.1.18
   H+ + L-Lysine -> CO2 + Cadaverine  (cytosol)

lupanine biosynthesis
1. L-lysine carboxy-lyase (cadaverine-forming) (rxn00322_c0), EC 4.1.1.18
   H+ + L-Lysine -> CO2 + Cadaverine  (cytosol)

desferrioxamine E biosynthesis
1. L-lysine carboxy-lyase (cadaverine-forming) (rxn00322_c0), EC 4.1.1.18
   H+ + L-Lysine -> CO2 + Cadaverine  (cytosol)

desferrioxamine B biosynthesis
1. L-lysine carboxy-lyase (cadaverine-forming) (rxn00322_c0), EC 4.1.1.18
   H+ + L-Lysine -> CO2 + Cadaverine  (cytosol)

bisucaberin biosynthesis
1. L-lysine carboxy-lyase (cadaverine-forming) (rxn00322_c0), EC 4.1.1.18
   H+ + L-Lysine -> CO2 + Cadaverine  (cytosol)

3-dehydroquinate biosynthesis II (archaea)
1. ATP:L-aspartate 4-phosphotransferase (rxn00337_c0), EC 2.7.2.4
   ATP + L-Aspartate <-> ADP + 4-Phospho-L-aspartate  (cytosol)
   Genes: NC_011144_1_929450_928230
2. L-Aspartate-4-semialdehyde:NADP+ oxidoreductase (phosphorylating) (rxn01643_c0), EC 1.2.1.11
   Phosphate + NADP + L-Aspartate4-semialdehyde <-> H+ + NADPH + 4-Phospho-L-aspartate  (cytosol)
   Genes: NC_011144_1_93136_92144

spermidine biosynthesis II
1. ATP:L-aspartate 4-phosphotransferase (rxn00337_c0), EC 2.7.2.4
   ATP + L-Aspartate <-> ADP + 4-Phospho-L-aspartate  (cytosol)
   Genes: NC_011144_1_929450_928230
2. L-Aspartate-4-semialdehyde:NADP+ oxidoreductase (phosphorylating) (rxn01643_c0), EC 1.2.1.11
   Phosphate + NADP + L-Aspartate4-semialdehyde <-> H+ + NADPH + 4-Phospho-L-aspartate  (cytosol)
   Genes: NC_011144_1_93136_92144

grixazone biosynthesis
1. ATP:L-aspartate 4-phosphotransferase (rxn00337_c0), EC 2.7.2.4
   ATP + L-Aspartate <-> ADP + 4-Phospho-L-aspartate  (cytosol)
   Genes: NC_011144_1_929450_928230
2. L-Aspartate-4-semialdehyde:NADP+ oxidoreductase (phosphorylating) (rxn01643_c0), EC 1.2.1.11
   Phosphate + NADP + L-Aspartate4-semialdehyde <-> H+ + NADPH + 4-Phospho-L-aspartate  (cytosol)
   Genes: NC_011144_1_93136_92144

L-methionine biosynthesis IV
1. ATP:L-aspartate 4-phosphotransferase (rxn00337_c0), EC 2.7.2.4
   ATP + L-Aspartate <-> ADP + 4-Phospho-L-aspartate  (cytosol)
   Genes: NC_011144_1_929450_928230
2. L-Aspartate-4-semialdehyde:NADP+ oxidoreductase (phosphorylating) (rxn01643_c0), EC 1.2.1.11
   Phosphate + NADP + L-Aspartate4-semialdehyde <-> H+ + NADPH + 4-Phospho-L-aspartate  (cytosol)
   Genes: NC_011144_1_93136_92144

cremeomycin biosynthesis
1. ATP:L-aspartate 4-phosphotransferase (rxn00337_c0), EC 2.7.2.4
   ATP + L-Aspartate <-> ADP + 4-Phospho-L-aspartate  (cytosol)
   Genes: NC_011144_1_929450_928230
2. L-Aspartate-4-semialdehyde:NADP+ oxidoreductase (phosphorylating) (rxn01643_c0), EC 1.2.1.11
   Phosphate + NADP + L-Aspartate4-semialdehyde <-> H+ + NADPH + 4-Phospho-L-aspartate  (cytosol)
   Genes: NC_011144_1_93136_92144

PWY-6559-2
1. ATP:L-aspartate 4-phosphotransferase (rxn00337_c0), EC 2.7.2.4
   ATP + L-Aspartate <-> ADP + 4-Phospho-L-aspartate  (cytosol)
   Genes: NC_011144_1_929450_928230
2. L-Aspartate-4-semialdehyde:NADP+ oxidoreductase (phosphorylating) (rxn01643_c0), EC 1.2.1.11
   Phosphate + NADP + L-Aspartate4-semialdehyde <-> H+ + NADPH + 4-Phospho-L-aspartate  (cytosol)
   Genes: NC_011144_1_93136_92144

L-asparagine biosynthesis I
1. L-Aspartate:ammonia ligase (AMP-forming) (rxn00340_c0), EC 6.3.1.1
   NH3 + ATP + L-Aspartate -> 2 H+ + AMP + PPi + L-Asparagine  (cytosol)
2. L-aspartate:L-glutamine amido-ligase (AMP-forming) (rxn00416_c0), EC 6.3.5.4
   H2O + ATP + L-Glutamine + L-Aspartate -> 2 H+ + L-Glutamate + AMP + PPi + L-Asparagine  (cytosol)

L-asparagine biosynthesis II
1. L-Aspartate:ammonia ligase (AMP-forming) (rxn00340_c0), EC 6.3.1.1
   NH3 + ATP + L-Aspartate -> 2 H+ + AMP + PPi + L-Asparagine  (cytosol)

L-glutamate degradation IX (via 4-aminobutanoate)
1. L-aspartate 1-carboxy-lyase (beta-alanine-forming) (rxn00346_c0), EC 4.1.1.11
   H+ + L-Aspartate -> CO2 + beta-Alanine  (cytosol)
   Genes: NC_011144_1_2952673_2952320
2. 3-Sulfo-L-alanine carboxy-lyase (taurine-forming) (rxn01231_c0), EC 4.1.1.29
   H+ + L-Cysteate -> CO2 + Taurine  (cytosol)
   Genes: NC_011144_1_3876075_3875053

beta-alanine biosynthesis III
1. L-aspartate 1-carboxy-lyase (beta-alanine-forming) (rxn00346_c0), EC 4.1.1.11
   H+ + L-Aspartate -> CO2 + beta-Alanine  (cytosol)
   Genes: NC_011144_1_2952673_2952320